pentose phosphate pathway (partial) in an organism or community that the file does not name
Subsystem of MGYG000314508.gff (ParkinsonLab/ChickenGIT_modeling), a genome-scale metabolic model of an organism or community that the file does not name. It holds 9 reactions and 1 gene.
The model file names no subsystems; reactions are grouped by the subsystem or pathway that their identifiers have in BiGG, VMH, KEGG or MetaCyc, so a group may be only a fragment of its pathway.

1. D-Fructose 6-phosphate:D-glyceraldehyde-3-phosphate glycolaldehyde transferase (rxn00785_c0), EC 2.2.1.1
   D-fructose-6-phosphate + Glyceraldehyde3-phosphate ⇌ D-Xylulose5-phosphate + D-Erythrose4-phosphate  (cytosol)
   Genes: MGYG000314508_44_2808_874

2. Sedoheptulose-7-phosphate:D-glyceraldehyde-3-phosphate glycolaldehyde transferase (rxn01200_c0), EC 2.2.1.1
   Glyceraldehyde3-phosphate + Sedoheptulose7-phosphate ⇌ ribose-5-phosphate + D-Xylulose5-phosphate  (cytosol)
   Genes: MGYG000314508_44_2808_874

3. sedoheptulose-7-phosphate:D-glyceraldehyde-3-phosphate glycolaldehydetransferase (rxn04443_c0), EC 2.2.1.1
   ribose-5-phosphate + Aminofructose 6-phosphate ⇌ Sedoheptulose7-phosphate + Iminoerythrose 4-phosphate  (cytosol)
   Genes: MGYG000314508_44_2808_874

4. D-Sedoheptulose-7-phosphate:thiamin diphosphate glycolaldehydetransferase (rxn04678_c0), EC 2.2.1.1
   Sedoheptulose7-phosphate + TPP ⇌ ribose-5-phosphate + 2-(1,2-Dihydroxyethyl)-TPP  (cytosol)
   Genes: MGYG000314508_44_2808_874

5. D-xylulose-5-phosphate:thiamin diphosphate glycolaldehydetransferase (rxn04676_c0), EC 2.2.1.1
   D-Xylulose5-phosphate + TPP ⇌ Glyceraldehyde3-phosphate + 2-(1,2-Dihydroxyethyl)-TPP  (cytosol)
   Genes: MGYG000314508_44_2808_874

6. Sedoheptulose-7-phosphate:D-glyceraldehyde-3-phosphate glycolaldehyde transferase (rxn15228_c0), EC 2.2.1.1
   Glyceraldehyde3-phosphate + Sedoheptulose7-phosphate ⇌ D-Xylulose5-phosphate + alpha-D-Ribose 5-phosphate  (cytosol)
   Genes: MGYG000314508_44_2808_874

7. beta-D-Fructose 6-phosphate:D-glyceraldehyde-3-phosphate glycolaldehyde transferase (rxn15271_c0), EC 2.2.1.1
   Glyceraldehyde3-phosphate + 6-O-phosphonato-beta-D-fructofuranose ⇌ D-Xylulose5-phosphate + D-Erythrose4-phosphate  (cytosol)
   Genes: MGYG000314508_44_2808_874

8. sedoheptulose-7-phosphate:D-glyceraldehyde-3-phosphate glycolaldehydetransferase (rxn15630_c0), EC 2.2.1.1
   Aminofructose 6-phosphate + alpha-D-Ribose 5-phosphate ⇌ Sedoheptulose7-phosphate + Iminoerythrose 4-phosphate  (cytosol)
   Genes: MGYG000314508_44_2808_874

9. D-Sedoheptulose-7-phosphate:thiamin diphosphate glycolaldehydetransferase (rxn15640_c0), EC 2.2.1.1
   Sedoheptulose7-phosphate + TPP ⇌ 2-(1,2-Dihydroxyethyl)-TPP + alpha-D-Ribose 5-phosphate  (cytosol)
   Genes: MGYG000314508_44_2808_874